One subsystem of Path2Models BMID000000140254, a genome-scale metabolic model of Halobacterium salinarum (strain ATCC 700922 / JCM 11081 / NRC-1): 1 reaction and 1 gene.
The model assigns no subsystems; reactions are grouped by the KEGG pathway of their KEGG reaction, so a group may be only a fragment of its pathway. Arrows are two-way because the pipeline did not curate directions.

reaction | equation | compartment | EC | gene rule | PMID
3,4-Dihydroxy-L-phenylalanine carboxy-lyase | H(+) + L-dopa zwitterion <-> CO(2) + dopamine | intracellular | 4.1.1.25, 4.1.1.28 | mfnA | -

Subsystem: Betalain biosynthesis